One subsystem of UACC_257_Zielinski_2017_core (PhysiCelldFBA/dfba_sbml_models), a genome-scale metabolic model of Homo sapiens: 4 reactions and 5 genes.
The model file names no subsystems; reactions are grouped by the subsystem or pathway that their identifiers have in BiGG, VMH, KEGG or MetaCyc, so a group may be only a fragment of its pathway.

1. glycine C-acetyltransferase, EC 2.3.1.29, 2.3.1.37
   Acetyl-CoA + Glycine ⇌ L-2-Amino-3-oxobutanoate + CoA  (mitochondrion)
   Genes: GCAT

2. glycine-cleavage complex (lipoylprotein), mitochondrial, EC 1.4.4.2
   Glycine + H+ + Lipoylprotein ⇌ S-Aminomethyldihydrolipoylprotein + CO2  (mitochondrion)
   Genes: AMT and DLD and GCSH and GLDC

3. glycine-cleavage complex (lipoylprotein) irreversible, mitochondrial, EC 2.1.2.10
   S-Aminomethyldihydrolipoylprotein + 5,6,7,8-Tetrahydrofolate → Dihydrolipolprotein + 5,10-Methylenetetrahydrofolate + Ammonium  (mitochondrion)
   Genes: AMT and DLD and GCSH and GLDC

4. glycine-cleavage complex (lipoylprotein), mitochondrial, EC 1.8.1.4
   Dihydrolipolprotein + NAD+ ⇌ H+ + Lipoylprotein + NADH  (mitochondrion)
   Genes: AMT and DLD and GCSH and GLDC

Subsystem: Glycine, serine and threonine metabolism